One subsystem of Path2Models BMID000000140360, a genome-scale metabolic model of Rickettsia canadensis str. CA410: 24 reactions and 24 genes.
The model assigns no subsystems; reactions are grouped by the KEGG pathway of their KEGG reaction, so a group may be only a fragment of its pathway. Arrows are two-way because the pipeline did not curate directions.

1. ATP:UMP phosphotransferase, EC 2.7.4.14, 2.7.4.22, 2.7.4.25, 2.7.4.4
   UDP + ADP <=> ATP + UMP(2-)  (intracellular)
   Genes: RCA_00780 or RCA_02410

2. ATP:UDP phosphotransferase, EC 2.7.4.6
   H(+) + UDP + ATP <=> UTP (3-) + ADP  (intracellular)
   Genes: RCA_00250

3. UTP:RNA uridylyltransferase, EC 2.7.7.48, 2.7.7.52, 2.7.7.6
   diphosphate(3-) + A 3'-phosphopolynucleotide <=> UTP (3-) + A 3'-phosphopolynucleotide  (intracellular)
   Genes: RCA_00695 or RCA_00700 or RCA_01860 or RCA_03900

4. polyribonucleotide:phosphate uridylyltransferase, EC 2.7.7.8
   UDP + A 3'-phosphopolynucleotide <=> A 3'-phosphopolynucleotide + phosphate  (intracellular)
   Genes: RCA_02660

5. CTP:RNA cytidylyltransferase (DNA-directed), EC 2.7.7.48, 2.7.7.6
   A 3'-phosphopolynucleotide + CTP(3-) <=> diphosphate(3-) + A 3'-phosphopolynucleotide  (intracellular)
   Genes: RCA_00695 or RCA_00700 or RCA_01860 or RCA_03900

6. polyribonucleotide:phosphate cytidylyltransferase, EC 2.7.7.8
   CDP + A 3'-phosphopolynucleotide <=> A 3'-phosphopolynucleotide + phosphate  (intracellular)
   Genes: RCA_02660

7. Deoxycytidine triphosphate:DNA deoxynucleotidyltransferase (DNA-directed), EC 2.7.7.7
   diphosphate(3-) + DNA <=> dCTP(3-) + DNA  (intracellular)
   Genes: RCA_00860 or RCA_00950 or RCA_01050 or RCA_02955 or RCA_04605 or RCA_04610 or RCA_05160 or RCA_05195

8. ATP:dCDP phosphotransferase, EC 2.7.4.6
   H(+) + ATP + dCDP <=> dCTP(3-) + ADP  (intracellular)
   Genes: RCA_00250

9. dCTP aminohydrolase, EC 3.5.4.13, 3.5.4.14
   H(+) + H2O + dCTP(3-) <=> NH4(+) + dUTP(3-)  (intracellular)
   Genes: RCA_00320

10. dUTP nucleotidohydrolase, EC 3.6.1.19, 3.6.1.23
   H2O + dUTP(3-) <=> H(+) + diphosphate(3-) + dUMP  (intracellular)
   Genes: RCA_03075

11. 5,10-methylenetetrahydrofolate,NADPH:dUMP C-methyltransferase, EC 2.1.1.148
   H(+) + (6R)-5,10-methylenetetrahydrofolate + dUMP + NADPH <=> dTMP + NADP(+) + (6S)-5,6,7,8-tetrahydrofolate  (intracellular)
   Genes: RCA_03710

12. ATP:dTMP phosphotransferase, EC 2.7.4.12, 2.7.4.9
   dTDP + ADP <=> dTMP + ATP  (intracellular)
   Genes: RCA_04190

13. NADPH:oxidized-thioredoxin oxidoreductase, EC 1.6.4.5, 1.8.1.9
   H(+) + thioredoxin disulfide + NADPH <=> thioredoxin + NADP(+)  (intracellular)
   Genes: RCA_02725 or RCA_02805

14. 2'-Deoxyuridine 5'-diphosphate:oxidized-thioredoxin 2'-oxidoreductase, EC 1.17.4.1
   thioredoxin + UDP <=> thioredoxin disulfide + H2O + dUDP  (intracellular)
   Genes: RCA_02700 or RCA_02705

15. ATP:dUDP phosphotransferase, EC 2.7.4.6
   H(+) + ATP + dUDP <=> dUTP(3-) + ADP  (intracellular)
   Genes: RCA_00250

16. ATP:dUMP phosphotransferase, EC 2.7.4.14, 2.7.4.22, 2.7.4.25, 2.7.4.4, 2.7.4.9, 2.7.4.-
   dUDP + ADP <=> dUMP + ATP  (intracellular)
   Genes: RCA_04190

17. 2'-Deoxycytidine diphosphate:oxidized-thioredoxin 2'-oxidoreductase, EC 1.17.4.1
   thioredoxin + CDP <=> thioredoxin disulfide + H2O + dCDP  (intracellular)
   Genes: RCA_02700 or RCA_02705

18. ATP:dCMP phosphotransferase, EC 2.7.4.14, 2.7.4.25, 2.7.4.-
   dCDP + ADP <=> dCMP(2-) + ATP  (intracellular)
   Genes: RCA_02410

19. dCDP nucleotidohydrolase, EC 3.6.1.12, 3.6.1.15, 3.6.1.19, 3.6.1.6, 3.6.1.9
   H2O + dCDP <=> H(+) + dCMP(2-) + phosphate  (intracellular)
   Genes: RCA_02410

20. deoxythymidine triphosphate:DNA deoxynucleotidyltransferase (DNA-directed), EC 2.7.7.7
   diphosphate(3-) + DNA <=> dTTP(3-) + DNA  (intracellular)
   Genes: RCA_00860 or RCA_00950 or RCA_01050 or RCA_02955 or RCA_04605 or RCA_04610 or RCA_05160 or RCA_05195

21. ATP:dTDP phosphotransferase, EC 2.7.4.6
   H(+) + dTDP + ATP <=> dTTP(3-) + ADP  (intracellular)
   Genes: RCA_00250

22. CTP aminohydrolase, EC 3.5.4.13
   H(+) + H2O + CTP(3-) <=> UTP (3-) + NH4(+)  (intracellular)
   Genes: RCA_00320

23. ATP:CDP phosphotransferase, EC 2.7.4.3, 2.7.4.6
   H(+) + CDP + ATP <=> CTP(3-) + ADP  (intracellular)
   Genes: RCA_00250

24. ATP:CMP phosphotransferase, EC 2.7.4.14, 2.7.4.25, 2.7.4.3
   CDP + ADP <=> ATP + CMP  (intracellular)
   Genes: RCA_02410

Genes: RCA_02700, RCA_02705, RCA_00780, RCA_02410, RCA_03710, RCA_02660, RCA_00695, RCA_00700, RCA_01860, RCA_03900, RCA_00250, RCA_00320, RCA_02725, RCA_02805, RCA_00860, RCA_00950, RCA_01050, RCA_02955, RCA_04605, RCA_04610, RCA_05160, RCA_05195, RCA_03075, RCA_04190

Subsystem: Pyrimidine metabolism